Model Exported from COBRA Toolbox (emilpaulitz/PCM): Selenocompound metabolism
Organism: an organism or community that the file does not name
23 reactions and 10 genes.

1. hydrogen selenide:NADP+ oxidoreductase (R03596), EC 1.8.1.9
   3 Nicotinamide adenine dinucleotide phosphate - reduced + 5 H+, proton + Selenite + 7.59055 prot_G00554 -> 3 H2O, water + 3 Nicotinamide adenine dinucleotide phosphate + Hydrogen selenide  (chloroplast)
   Genes: ATTsu_0_2G40770

2. Hydrogen-sulfide:ferredoxin oxidoreductase (R03600), EC 1.8.7.1
   3 H2O, water + 6 Oxidized ferredoxin + Hydrogen selenide + 1.84182 prot_G01361 -> 8 H+, proton + 6 Reduced ferredoxin + Selenite  (chloroplast)
   Genes: ATTsu_0_5G13470

3. L-selenocysteine selenide-lyase (L-alanine-forming) (R03599), EC 4.4.1.16
   Nicotinamide adenine dinucleotide - reduced + H+, proton + L-Selenocysteine + 0.2543 prot_G00199 -> L-Alanine + Hydrogen selenide + Nicotinamide adenine dinucleotide  (chloroplast)
   Genes: ATTsu_0_1G17330

4. L-selenocysteine selenide-lyase (L-alanine-forming) (reversible) (R03599_REV), EC 4.4.1.16
   L-Alanine + Hydrogen selenide + Nicotinamide adenine dinucleotide + 0.2543 prot_G00199 -> Nicotinamide adenine dinucleotide - reduced + H+, proton + L-Selenocysteine  (chloroplast)
   Genes: ATTsu_0_1G17330

5. Hydrogen-sulfide:ferredoxin oxidoreductase (reversible) (R03600_REV), EC 1.8.7.1
   8 H+, proton + 6 Reduced ferredoxin + Selenite + 4.59193 prot_G01361 -> 3 H2O, water + 6 Oxidized ferredoxin + Hydrogen selenide  (chloroplast)
   Genes: ATTsu_0_5G13470

6. selenocystathionine L-homocysteine-lyase (deaminating) (R04941), EC 4.4.1.13
   H2O, water + L-Selenocystathionine + 0.101879 prot_P53780 -> Pyruvate + Selenohomocysteine + Ammonia  (chloroplast)
   Genes: At3g57050

7. Transport of Selenohomocysteine (Tr_SeHcys)
   Selenohomocysteine [chloroplast] -> Selenohomocysteine [cytosol]

8. Se-methyl-L-selenocysteine methaneselenol-lyase (deaminating; pyruvate-forming) (R09366), EC 4.4.1.1, 4.4.1.13
   H2O, water + Se-Methyl-L-selenocysteine + 1.16736 prot_P53780 -> Pyruvate + Methaneselenol + Ammonia  (chloroplast)
   Genes: At3g57050

9. S-adenosyl-L-methionine:methaneselenol Se-methyltransferase (R09369), EC 2.1.1.-
   Methaneselenol + S-Adenosylmethionine + 0.447799 prot_standard -> H+, proton + Dimethyl selenide + Adenosylhomocysteine  (chloroplast)

10. ATP:selenate adenylyltransferase (R04929_EXP_1), EC 2.7.7.4
   Adenosine 5-triphosphate + H+, proton + Selenate + 0.413873 prot_Q43870 -> Diphosphate, Pyrophosphate + Adenylyl selenate  (chloroplast)
   Genes: At1g19920
   Note: Imported from aragem model, gpr from Uniprot

11. ATP:selenate adenylyltransferase (R04929_EXP_2), EC 2.7.7.4
   Adenosine 5-triphosphate + H+, proton + Selenate + 0.39706 prot_Q9LIK9 -> Diphosphate, Pyrophosphate + Adenylyl selenate  (chloroplast)
   Genes: At3g22890
   Note: Imported from aragem model, gpr from Uniprot

12. ATP:selenate adenylyltransferase (R04929_EXP_3), EC 2.7.7.4
   Adenosine 5-triphosphate + H+, proton + Selenate + 0.401466 prot_O23324 -> Diphosphate, Pyrophosphate + Adenylyl selenate  (chloroplast)
   Genes: At4g14680
   Note: Imported from aragem model, gpr from Uniprot

13. ATP:selenate adenylyltransferase (R04929_EXP_4), EC 2.7.7.4
   Adenosine 5-triphosphate + H+, proton + Selenate + 0.402207 prot_Q9S7D8 -> Diphosphate, Pyrophosphate + Adenylyl selenate  (chloroplast)
   Genes: At5g43780
   Note: Imported from aragem model, gpr from Uniprot

14. S-adenosyl-L-methionine:thiol S-methyltransferase (reversible) (R04931_REV), EC 2.1.1.9
   H+, proton + Se-Methyl-L-selenocysteine + Adenosylhomocysteine + 0.447799 prot_standard -> L-Selenocysteine + S-Adenosylmethionine  (chloroplast)

15. S-adenosyl-L-methionine:thiol S-methyltransferase (R04931), EC 2.1.1.9
   L-Selenocysteine + S-Adenosylmethionine + 0.447799 prot_standard -> H+, proton + Se-Methyl-L-selenocysteine + Adenosylhomocysteine  (chloroplast)

16. S-adenosyl-L-methionine:methaneselenol Se-methyltransferase (reversible) (R09369_REV), EC 2.1.1.-
   H+, proton + Dimethyl selenide + Adenosylhomocysteine + 0.447799 prot_standard -> Methaneselenol + S-Adenosylmethionine  (chloroplast)

17. plant cystathionine gamma-synthase (SeCTHS_h), EC 2.5.1.48
   O-Phosphohomoserine + L-Selenocysteine + 0.137555 prot_P55217 -> Orthophosphate + L-Selenocystathionine  (chloroplast)
   Genes: At3g01120

18. O3-Acetyl-L-serine acetate-lyase (adding hydrogen sulfide) (R03601), EC 2.5.1.47
   O-Acetyl-L-serine + Hydrogen selenide + 0.0413889 prot_G00532 -> Acetate + H+, proton + L-Selenocysteine  (chloroplast)
   Genes: ATTsu_0_2G42890

19. Diffusion of selenate (analogously to SO4) (Tr_SeO4)
   Selenate [cytosol] -> Selenate [chloroplast]

20. Diffusion of selenate (analogously to SO4) (reversible) (Tr_SeO4_REV)
   Selenate [chloroplast] -> Selenate [cytosol]

Boundary reactions, chloroplast, leaves the system: Dimethyl selenide.

Boundary reactions, cytosol, leaves the system: Selenohomocysteine.

Boundary reactions, cytosol, both ways: Selenate.

Genes: ATTsu_0_2G40770, ATTsu_0_1G17330, ATTsu_0_5G13470, ATTsu_0_2G42890, At1g19920, At3g22890, At4g14680, At5g43780, At3g57050, At3g01120